AlgaGEM (anvasquezre/cobrapy_pipeline): Riboflavin metabolism
Organism: an organism or community that the file does not name
10 reactions and 13 genes.

1. riboflavin biosynthesis protein, putative (R07281_c), EC 3.5.4.25
   D-Ribulose 5-phosphate → 3,4-Dihydroxy-2-butanone 4-phosphate + Formate  (cytosol)
   Genes: CHLREDRAFT_102099

2. CHLREDRAFT_186616 6,7-dimethyl-8-ribityllumazine synthase  [SP:A8I8Z1_CHLRE] (R04457_c)
   4-(1-D-Ribitylamino)-5-amino-2,6-dihydroxypyrimidine + 3,4-Dihydroxy-2-butanone 4-phosphate → 6,7-Dimethyl-8-(1-D-ribityl)lumazine + 2 H2O_c + Orthophosphate_c  (cytosol)
   Genes: CHLREDRAFT_186616

3. lumazine-binding family protein (R00066_c), EC 2.5.1.9
   2 6,7-Dimethyl-8-(1-D-ribityl)lumazine → Riboflavin + 4-(1-D-Ribitylamino)-5-amino-2,6-dihydroxypyrimidine  (cytosol)
   Genes: CHLREDRAFT_25877

4. riboflavin kinase/FAD synthetase family protein (R00549_c), EC 2.7.1.26
   ATP_c + Riboflavin → ADP_c + FMN  (cytosol)
   Genes: CHLREDRAFT_128353 or CHLREDRAFT_189830

5. CHLREDRAFT_13453 FAD synthetase  [SP:A8IWB7_CHLRE] (R00161_c)
   ATP_c + FMN → Pyrophosphate_c + FAD  (cytosol)
   Genes: CHLREDRAFT_13453

6. purple acid phosphatase, putative (R00548_c), EC 3.1.3.2
   FMN + H2O_c → Riboflavin + Orthophosphate_c  (cytosol)
   Genes: CHLREDRAFT_98052

7. CHLREDRAFT_117836 hypothetical protein  [SP:A8J005_CHLRE] (R00103_c), EC 3.1.4.1, 3.6.1.9
   NAD+ + H2O_c → AMP_c + Nicotinamide D-ribonucleotide  (cytosol)
   Genes: CHLREDRAFT_117836

8. riboflavin biosynthesis protein, putative (R00425_c), EC 3.5.4.25
   GTP_c + 3 H2O_c → Formate + 2,5-Diamino-6-hydroxy-4-(5'-phosphoribosylamino)pyrimidine + Pyrophosphate_c  (cytosol)
   Genes: CHLREDRAFT_163238

9. cytidine/deoxycytidylate deaminase family protein (R03459_c), EC 3.5.4.26, 1.1.1.193
   2,5-Diamino-6-hydroxy-4-(5'-phosphoribosylamino)pyrimidine + H2O_c → 5-Amino-6-(5'-phosphoribosylamino)uracil + NH3_c  (cytosol)
   Genes: CHLREDRAFT_103066 or CHLREDRAFT_205591

10. cytidine/deoxycytidylate deaminase family protein (R03458_c), EC 1.1.1.193, 3.5.4.26, 3.5.4.26, 1.1.1.193
   5-Amino-6-(5'-phosphoribosylamino)uracil + NADPH + H+_c → 5-Amino-6-(5'-phosphoribitylamino)uracil + NADP+  (cytosol)
   Genes: At3g47390 or At4g20960